Glycolysis in an organism or community that the file does not name
Subsystem of SRR9220502.asm1 (Gibbons-Lab/2021_microbiome_course_data), a genome-scale metabolic model of an organism or community that the file does not name. It holds 4 reactions and 3 genes.
The model file names no subsystems; reactions are grouped by the subsystem or pathway that their identifiers have in BiGG, VMH, KEGG or MetaCyc, so a group may be only a fragment of its pathway.

- 2-Dehydro-D-gluconate + ATP + 2 H+ => 6-Phospho-2-dehydro-D-gluconate + ADP in the cytosol. Dehydrogluconokinase (EC 2.7.1.13), encoded by k141_49_4.
- 6-Phospho-2-dehydro-D-gluconate + Nicotinamide adenine dinucleotide phosphate - reduced <=> 6-Phospho-D-gluconate + 2 H+ + Nicotinamide adenine dinucleotide phosphate in the cytosol. Phosphogluconate 2 dehydrogenase (EC 1.1.1.43), encoded by k141_94_132.
- D-Gluconate [periplasm] + Ubiquinone-8 [cytosol] <=> 2-Dehydro-D-gluconate [periplasm] + Ubiquinol-8 [cytosol]. Gluconate 2 dehydrogenase  periplasm, no gene assigned.
- Coenzyme A + FMN C17H19N4O9P + H+ + Pyruvate => Acetyl-CoA + CO2 + Reduced FMN in the cytosol. PDH2, encoded by k141_77_69.

Genes: k141_49_4, k141_77_69, k141_94_132